A KEGG organism pathway
Organism: Cutibacterium acnes TypeIA2 P.acn17 (Prokaryotes > Bacteria > Actinomycetota > Cutibacterium)
Derived from the reference map by orthology, which does not show that the pathway is active here.
Only part of this genome's gene assignments is listed here.

[Reaction sequence 1]
1) 5-Phospho-alpha-D-ribose 1-diphosphate <=> 1-(5-Phospho-D-ribosyl)-ATP. 1-(5-Phospho-D-ribosyl)-ATP + Diphosphate <=> ATP + 5-Phospho-alpha-D-ribose 1-diphosphate (R01071, EC 2.4.2.17). Catalysed by ATP phosphoribosyltransferase: hisG (TIA2EST22_07060).
2) 1-(5-Phospho-D-ribosyl)-ATP => Phosphoribosyl-AMP. 1-(5-Phospho-D-ribosyl)-ATP + H2O <=> Phosphoribosyl-AMP + Diphosphate (R04035, EC 3.6.1.31). Catalysed by phosphoribosyl-ATP pyrophosphohydrolase: hisE (TIA2EST22_07065).
3) Phosphoribosyl-AMP => 5-(5-Phospho-D-ribosylaminoformimino)-1-(5-phosphoribosyl)-imidazole-4-carboxamide. Phosphoribosyl-AMP + H2O <=> 5-(5-Phospho-D-ribosylaminoformimino)-1-(5-phosphoribosyl)-imidazole-4-carboxamide (R04037, EC 3.5.4.19). Catalysed by phosphoribosyl-AMP cyclohydrolase: hisI (TIA2EST22_05595).
4) 5-(5-Phospho-D-ribosylaminoformimino)-1-(5-phosphoribosyl)-imidazole-4-carboxamide <=> N-(5'-Phospho-D-1'-ribulosylformimino)-5-amino-1-(5''-phospho-D-ribosyl)-4-imidazolecarboxamide (R04640, EC 5.3.1.16). Catalysed by phosphoribosyl isomerase A: TIA2EST22_05740.
5) N-(5'-Phospho-D-1'-ribulosylformimino)-5-amino-1-(5''-phospho-D-ribosyl)-4-imidazolecarboxamide => D-erythro-1-(Imidazol-4-yl)glycerol 3-phosphate. N-(5'-Phospho-D-1'-ribulosylformimino)-5-amino-1-(5''-phospho-D-ribosyl)-4-imidazolecarboxamide + L-Glutamine <=> D-erythro-1-(Imidazol-4-yl)glycerol 3-phosphate + 1-(5'-Phosphoribosyl)-5-amino-4-imidazolecarboxamide + L-Glutamate (R04558, EC 4.3.2.10). Catalysed by imidazole glycerol-phosphate synthase subunit HisF: TIA2EST22_06870; imidazole glycerol-phosphate synthase subunit HisH: TIA2EST22_05735.
6) D-erythro-1-(Imidazol-4-yl)glycerol 3-phosphate => 3-(Imidazol-4-yl)-2-oxopropyl phosphate. D-erythro-1-(Imidazol-4-yl)glycerol 3-phosphate <=> 3-(Imidazol-4-yl)-2-oxopropyl phosphate + H2O (R03457, EC 4.2.1.19). Catalysed by imidazoleglycerol-phosphate dehydratase: TIA2EST22_05730.
7) 3-(Imidazol-4-yl)-2-oxopropyl phosphate <=> L-Histidinol phosphate. L-Histidinol phosphate + 2-Oxoglutarate <=> 3-(Imidazol-4-yl)-2-oxopropyl phosphate + L-Glutamate (R03243, EC 2.6.1.9). Catalysed by histidinol-phosphate aminotransferase: TIA2EST22_00160, TIA2EST22_05725.
8) L-Histidinol phosphate => L-Histidinol. L-Histidinol phosphate + H2O <=> L-Histidinol + Orthophosphate (R03013, EC 3.1.3.15). Catalysed by histidinol-phosphatase: TIA2EST22_06325.
9) L-Histidinol => L-Histidinal. L-Histidinol + NAD+ <=> L-Histidinal + NADH + H+ (R03012, EC 1.1.1.23). Catalysed by histidinol dehydrogenase: hisD (TIA2EST22_05720).
10) L-Histidinal => L-Histidine. L-Histidinal + H2O + NAD+ <=> L-Histidine + NADH + H+ (R01163, EC 1.1.1.23). Catalysed by histidinol dehydrogenase: hisD.

[Reaction sequence 2 (genes listed for only part of it)]
1) L-Histidine => Urocanate. L-Histidine <=> Urocanate + Ammonia (R01168, EC 4.3.1.3). Catalysed by histidine ammonia-lyase: TIA2EST22_10590.
2) Urocanate => 4-Imidazolone-5-propanoate. 4-Imidazolone-5-propanoate <=> Urocanate + H2O (R02914, EC 4.2.1.49). Catalysed by urocanate hydratase: TIA2EST22_10570.
3) 4-Imidazolone-5-propanoate => N-Formimino-L-glutamate. 4-Imidazolone-5-propanoate + H2O <=> N-Formimino-L-glutamate (R02288, EC 3.5.2.7). Catalysed by imidazolonepropionase: TIA2EST22_10585.
4) N-Formimino-L-glutamate => N-Formyl-L-glutamate. Reaction R02286.
5) N-Formyl-L-glutamate => L-Glutamate. Reaction R00525.

[Further reactions]
- N-Methylhistamine => Methylimidazole acetaldehyde. N-Methylhistamine + H2O + Oxygen <=> Methylimidazole acetaldehyde + Ammonia + Hydrogen peroxide (R04674, EC 1.4.3.4). Catalysed by monoamine oxidase: TIA2EST22_01290.

Name of this pathway: Histidine metabolism - Cutibacterium acnes TypeIA2 P.acn17
KEGG pathway pav00340
Class: Metabolism > Amino acid metabolism

[Modules complete in this genome]
- Histidine biosynthesis, PRPP => histidine (M00026)
